Reactions with no subsystem in Pseudomonas putida S16 (part 5 of 5)
Subsystem of Path2Models BMID000000140458, a genome-scale metabolic model of Pseudomonas putida S16. It holds 668 reactions and 666 genes.

- starch + H2O ⇌ a large-branched glucan in the intracellular. MNXR22478_i (EC 3.2.1.1), encoded by MetaCyc_GH0R_3423_MONOMER.
- starch + H2O ⇌ glucose + beta-maltose in the intracellular. MNXR61672_i (EC 3.2.1.1), encoded by MetaCyc_GH0R_3423_MONOMER.
- alpha,alpha-trehalose ⇌ beta-maltose in the intracellular. MNXR36980_i (EC 5.4.99.16), encoded by MetaCyc_GH0R_2954_MONOMER or MetaCyc_GH0R_3422_MONOMER.
- beta-D-glucose + alpha-maltoheptaose ⇌ alpha-maltohexaose + beta-maltose in the intracellular. MNXR39733_i, encoded by MetaCyc_GH0R_3415_MONOMER.
- linear maltodextrin + alpha-D-glucose ⇌ linear maltodextrin + beta-maltose in the intracellular. MNXR62566_i (EC 2.4.1.25), encoded by MetaCyc_GH0R_3415_MONOMER.
- H2O + glycogen ⇌ linear maltodextrin in the intracellular. MNXR63227_i (EC 3.2.1.68), encoded by MetaCyc_GH0R_3418_MONOMER.
- alpha,alpha-trehalose + linear maltodextrin ⇌ a maltooligosyl-trehalose in the intracellular. MNXR61690_i (EC 3.2.1.141), encoded by MetaCyc_GH0R_3414_MONOMER or MetaCyc_GH0R_3423_MONOMER.
- linear maltodextrin ⇌ a maltooligosyl-trehalose in the intracellular. MNXR61837_i (EC 5.4.99.15), encoded by MetaCyc_GH0R_3416_MONOMER.
- starch + H2O ⇌ D-glucopyranose + linear maltodextrin + beta-maltose in the intracellular. MNXR62565_i (EC 3.2.1.-), encoded by MetaCyc_GH0R_3423_MONOMER.
- linear maltodextrin + phosphate ⇌ linear maltodextrin + alpha-D-glucose 1-phosphate(2-) in the intracellular. 1,4-alpha-D-Glucan:orthophosphate alpha-D-glucosyltransferase (EC 2.4.1.1), encoded by MetaCyc_GH0R_4824_MONOMER.
- alpha-D-glucose 1-phosphate(2-) ⇌ a debranched limit dextrin + phosphate in the intracellular. MNXR37839_i (EC 2.4.1.1), encoded by MetaCyc_GH0R_4824_MONOMER.
- H2O + limit dextrin ⇌ alpha-maltotetraose + a debranched limit dextrin in the intracellular. MNXR63884_i (EC 3.2.1.33), encoded by MetaCyc_GH0R_3418_MONOMER.
- beta-D-glucose + a debranched limit dextrin ⇌ a limit dextrin with short branches + H2O in the intracellular. MNXR19762_i (EC 3.2.1.33), no gene assigned.
- limit dextrin ⇌ a limit dextrin with short branches in the intracellular. MNXR63669_i (EC 2.4.1.25), encoded by MetaCyc_GH0R_3415_MONOMER.
- alpha-maltotriose + alpha-D-glucose 1-phosphate(2-) ⇌ alpha-maltotetraose + phosphate in the intracellular. MNXR39737_i (EC 2.4.1.1), encoded by MetaCyc_GH0R_4824_MONOMER.
- beta-D-glucose + alpha-maltotetraose ⇌ alpha-maltotriose + beta-maltose in the intracellular. MNXR39730_i (EC 2.4.1.25), encoded by MetaCyc_GH0R_3415_MONOMER.
- H2O + alpha-maltotriose ⇌ beta-maltose + alpha-D-glucose in the intracellular. MNXR39720_i (EC 3.2.1.20), no gene assigned.
- H2O + alpha-D-glucose ⇌ alpha-maltopentaose + alpha-D-glucose in the intracellular. MNXR61869_i (EC 3.2.1.1), encoded by MetaCyc_GH0R_3423_MONOMER.
- H2O + alpha-D-glucose ⇌ alpha-maltohexaose + alpha-D-glucose in the intracellular. MNXR61734_i (EC 3.2.1.1, 3.2.1.98), encoded by MetaCyc_GH0R_3423_MONOMER.
- alpha-D-glucose ⇌ glycogen in the intracellular. MNXR61970_i (EC 2.4.1.18), encoded by MetaCyc_GH0R_3421_MONOMER.
- limit dextrin + alpha-D-glucose 1-phosphate(2-) ⇌ glycogen + phosphate in the intracellular. MNXR61973_i (EC 2.4.1.1), encoded by MetaCyc_GH0R_4824_MONOMER.
- glycogen ⇌ a glucosylated glycogenin in the intracellular. MNXR22897_i (EC 2.4.1.18), encoded by MetaCyc_GH0R_3421_MONOMER.
- a glucosylated glycogenin + UDP ⇌ a glucosylated glycogenin + UDP-D-glucose(2-) in the intracellular. MNXR63367_i (EC 2.4.1.11), encoded by MetaCyc_GH0R_3413_MONOMER.
- H(+) + UDP + glucosyl-(heptosyl)2-Kdo2-lipid A ⇌ UDP-D-glucose(2-) + (heptosyl)2-Kdo2-lipid A in the intracellular. MNXR63878_i (EC 2.4.1.-), encoded by MetaCyc_GH0R_334_MONOMER.
- H(+) + ADP + (heptosyl)2-Kdo2-lipid A ⇌ ADP-L-glycero-beta-D-manno-heptose + heptosyl-Kdo2-lipid A in the intracellular. MNXR37951_i (EC 2.-.-.-), encoded by MetaCyc_GH0R_332_MONOMER.
- H(+) + ADP + lipid A-core ⇌ ADP-L-glycero-beta-D-manno-heptose + galactosyl-(glucosyl)3-(heptosyl)3-Kdo2-lipid A-bisphosphate in the intracellular. MNXR37961_i (EC 2.4.-.-), no gene assigned.
- H(+) + UDP + galactosyl-(glucosyl)3-(heptosyl)3-Kdo2-lipid A-bisphosphate ⇌ UDP-D-glucose(2-) + galactosyl-(glucosyl)2-(heptosyl)3-Kdo2-lipid A-bisphosphate in the intracellular. MNXR63881_i (EC 2.4.1.58), no gene assigned.
- H(+) + UDP + galactosyl-(glucosyl)2-(heptosyl)3-Kdo2-lipid A-bisphosphate ⇌ UDP-D-glucose(2-) + galactosyl-glucosyl-(heptosyl)3-Kdo2-lipid A-bisphosphate in the intracellular. MNXR63880_i (EC 2.4.1.73), no gene assigned.
- H(+) + UDP + galactosyl-glucosyl-(heptosyl)3-Kdo2-lipid A-bisphosphate ⇌ UDP-alpha-D-galactose + glucosyl-(heptosyl)3-Kdo2-lipid A-bisphosphate in the intracellular. MNXR63879_i (EC 2.4.1.44), no gene assigned.
- H(+) + ADP + glucosyl-(heptosyl)3-Kdo2-lipid A-bisphosphate ⇌ ATP + glucosyl-(heptosyl)3-Kdo2-lipid A-phosphate in the intracellular. MNXR37957_i (EC 2.7.1.-), no gene assigned.
- H(+) + ADP + glucosyl-(heptosyl)3-Kdo2-lipid A-phosphate ⇌ ADP-L-glycero-beta-D-manno-heptose + glucosyl-(heptosyl)2-Kdo2-lipid A-phosphate in the intracellular. MNXR37956_i (EC 2.4.-.-), encoded by MetaCyc_GH0R_333_MONOMER.
- H(+) + ADP + glucosyl-(heptosyl)2-Kdo2-lipid A-phosphate ⇌ ATP + glucosyl-(heptosyl)2-Kdo2-lipid A in the intracellular. MNXR37955_i (EC 2.7.1.-), encoded by MetaCyc_GH0R_335_MONOMER.
- H(+) + heptosyl-Kdo2-lipid IVA + ADP ⇌ (KDO)2-lipid IVA + ADP-L-glycero-beta-D-manno-heptose in the intracellular. MNXR24189_i, encoded by MetaCyc_GH0R_333_MONOMER.
- 2 H(+) + ADP-L-glycero-beta-D-manno-heptose + Kdo2-lipid A(6-) ⇌ ADP + heptosyl-Kdo2-lipid A in the intracellular. MNXR37953_i (EC 2.4.-.-), encoded by MetaCyc_GH0R_333_MONOMER.
- H(+) + UDP + alpha,alpha-trehalose ⇌ D-glucopyranose + UDP-D-glucose(2-) in the intracellular. MNXR63785_i, encoded by MetaCyc_GH0R_2954_MONOMER or MetaCyc_GH0R_3422_MONOMER.
- H2O + alpha-D-glucose 1-phosphate(2-) ⇌ D-glucopyranose + phosphate in the intracellular. D-Glucose-1-phosphate phosphohydrolase (EC 3.1.3.10), no gene assigned.
- alpha-maltotetraose + alpha-D-glucose 1-phosphate(2-) ⇌ glycogen + phosphate in the intracellular. MNXR37145_i (EC 2.4.1.1), encoded by MetaCyc_GH0R_4824_MONOMER.
- ADP + alpha-D-glucose ⇌ ADP-D-glucose + alpha-D-glucose in the intracellular. MNXR61972_i (EC 2.4.1.21), encoded by MetaCyc_GH0R_3413_MONOMER.
- H2O + nigerose ⇌ 2 alpha-D-glucose in the intracellular. MNXR14470_i (EC 3.2.1.-, 3.2.1.20, 3.2.1.3), encoded by MetaCyc_GH0R_1319_MONOMER or MetaCyc_GH0R_4195_MONOMER.
- phosphate + alpha-D-glucose ⇌ alpha-D-glucose 1-phosphate(2-) + alpha-D-glucose in the intracellular. MNXR63885_i (EC 2.4.1.1), encoded by MetaCyc_GH0R_4824_MONOMER.
- a linear malto-oligosaccharide + phosphate ⇌ a linear malto-oligosaccharide + alpha-D-glucose 1-phosphate(2-) in the intracellular. MNXR37560_i (EC 2.4.1.1), encoded by MetaCyc_GH0R_4824_MONOMER.
- a long-linear glucan + phosphate ⇌ a long-linear glucan + alpha-D-glucose 1-phosphate(2-) in the intracellular. MNXR37629_i (EC 2.4.1.1), encoded by MetaCyc_GH0R_4824_MONOMER.
- H(+) + 3-isopropenyl-6-oxoheptanoate ⇌ 7-hydroxy-4-isopropenyl-7-methyloxepan-2-one in the intracellular. MNXR24096_i (EC 1.14.13.105), no gene assigned.
- H(+) + H2O + N-methylmyosmine ⇌ H(+) + pseudooxynicotine in the intracellular. MNXR62778_i, no gene assigned.
- (S)-4,5-dihydroxypentane-2,3-dione ⇌ (2R,4S)-2-methyl-2,4-dihydroxydihydrofuran-3-one in the intracellular. MNXR62124_i, no gene assigned.
- H2O + (2R,4S)-2-methyl-2,4-dihydroxydihydrofuran-3-one ⇌ (2R,4S)-2-methyltetrahydrofuran-2,3,3,4-tetrol in the intracellular. MNXR62125_i, no gene assigned.
- 1-pyrroline + H2O ⇌ 4-ammoniobutanal in the intracellular. R07408 (EC 1.4.3.10, 1.5.99.6, 2.6.1.82), no gene assigned.
- 2 H(+) + N-ethylmaleimide ⇌ N-ethylsuccinimide in the intracellular. MNXR24195_i (EC 1.-.-.-), encoded by MetaCyc_GH0R_2715_MONOMER.
- an insertion sequence element IS30 ⇌ an insertion sequence IS30 with integrated transposon in the intracellular. MNXR24206_i (EC 2.7.7.-), encoded by MetaCyc_GH0R_631_MONOMER or MetaCyc_GH0R_725_MONOMER or MetaCyc_GH0R_1416_MONOMER or MetaCyc_GH0R_2360_MONOMER or MetaCyc_GH0R_3992_MONOMER.
- H(+) + sulfate + choline ⇌ choline sulfate + H2O in the intracellular. Choline sulfate sulfohydrolase (EC 3.1.6.6), encoded by MetaCyc_GH0R_40_MONOMER.
- H(+) + ADP + a protein-L-tyrosine phosphate ⇌ ATP + a [protein]-L-tyrosine in the intracellular. MNXR19561_i (EC 2.7.10.1, 2.7.10.2), encoded by MetaCyc_GH0R_2762_MONOMER.
- H2O + a protein-L-tyrosine phosphate ⇌ a [protein]-L-tyrosine + phosphate in the intracellular. MNXR20666_i (EC 3.1.3.48), encoded by MetaCyc_GH0R_1522_MONOMER or MetaCyc_GH0R_4439_MONOMER or MetaCyc_GH0R_5156_MONOMER or MetaCyc_GH0R_5159_MONOMER.
- ATP + cob(I)yrinate a,c-diamide ⇌ adenosylcob(III)yrinate a,c-diamide + triphosphate(4-) in the intracellular. MNXR62102_i (EC 2.5.1.17), encoded by MetaCyc_GH0R_1309_MONOMER or MetaCyc_GH0R_4288_MONOMER.
- H2O + phenoxy radical VI ⇌ phenoxy radical VIII + hydrogen peroxide in the intracellular. MNXR21219_i (EC 1.11.2.-), encoded by MetaCyc_GH0R_224_MONOMER.
- H(+) + D-hexose 6-phosphate + ADP ⇌ D-hexose + ATP in the intracellular. ATP:D-hexose 6-phosphotransferase (EC 2.7.1.1), encoded by MetaCyc_GH0R_1026_MONOMER.
- H2O + peptidoglycan D-alanyl-DAP crosslink ⇌ peptidoglycan tetrapeptide, glycan chain 1 + peptidoglycan tetrapeptide, glycan chain 2 in the intracellular. MNXR49853_i (EC 3.4.-.-), encoded by MetaCyc_GH0R_3205_MONOMER.
- H(+) + an aminated amine donor + vanillin ⇌ vanillylamine + a deaminated amine donor in the intracellular. MNXR63637_i (EC 2.6.1.-), encoded by MetaCyc_GH0R_914_MONOMER or MetaCyc_GH0R_2111_MONOMER or MetaCyc_GH0R_2168_MONOMER or MetaCyc_GH0R_4973_MONOMER.
- H(+) + alpha-D-galactose 1-phosphate(2-) + ADP ⇌ ATP + alpha-D-galactose in the intracellular. MNXR20373_i (EC 2.7.1.6), no gene assigned.
- beta-D-galactose ⇌ alpha-D-galactose in the intracellular. MNXR8754_i (EC 5.1.3.3, 5.1.3.-), encoded by MetaCyc_GH0R_1035_MONOMER or MetaCyc_GH0R_5118_MONOMER.
- H2O + 3-trans,5-cis-tetradecadienoyl-CoA ⇌ H(+) + CoA + 3-trans,5-cis-tetradecadienoate in the intracellular. MNXR63918_i (EC 3.1.2.-), encoded by MetaCyc_GH0R_1870_MONOMER or MetaCyc_GH0R_4541_MONOMER.
- H2O + 1,6-anhydro-N-acetyl-beta-muramate + ATP ⇌ H(+) + N-acetyl-beta-muramate 6-phosphate + ADP in the intracellular. ATP:1,6-anhydro-N-acetylmuramate 6-phosphotransferase (EC 2.7.1.170), encoded by MetaCyc_GH0R_426_MONOMER.
- 4 H2O + 2 a peptidoglycan dimer (mycobacteria) ⇌ H(+) + a peptidoglycan with D,D cross-links (mycobacteria) + 4 D-alanine zwitterion + ω, mono-trans,octa-cis-decaprenyl diphosphate in the intracellular. MNXR21182_i, no gene assigned.
- H(+) + ω, mono-trans,octa-cis-decaprenyl diphosphate + a peptidoglycan dimer (mycobacteria) ⇌ 2 N-acetylglucosamine--N-acetylmuramyl-(pentapeptide) pyrophosphoryl-decaprenol in the intracellular. MNXR21372_i (EC 2.4.1.-), encoded by MetaCyc_GH0R_4306_MONOMER.
- 4 H2O + 2 a peptidoglycan dimer (mycobacteria) ⇌ H(+) + a peptidoglycan with L,D cross-links (mycobacteria) + 4 D-alanine zwitterion + ω, mono-trans,octa-cis-decaprenyl diphosphate in the intracellular. MNXR21181_i, no gene assigned.
- a peptidoglycan dimer (meso-diaminopimelate containing) + 2 H2O ⇌ a peptidoglycan with D,D cross-links (meso-diaminopimelate containing) + 2 D-alanine zwitterion + Undecaprenyl diphosphate in the intracellular. MNXR62348_i (EC 3.4.16.4), encoded by MetaCyc_GH0R_4306_MONOMER.
- D-alanine zwitterion + a N-acetylglucosamine--N-acetylmuramyl-(tetrapeptide) pyrophosphoryl-undecaprenol ⇌ a lipid II + H2O in the intracellular. MNXR19851_i (EC 3.4.16.4), encoded by MetaCyc_GH0R_4587_MONOMER.
- undecaprenyldiphosphonato-N-acetyl-(N-acetylglucosaminyl)muramoyl-L-alanyl-gamma-D-glutamyl-L-lysyl-D-alanyl-D-alanine + peptidoglycan ⇌ peptidoglycan + Undecaprenyl diphosphate in the intracellular. MNXR61525_i (EC 2.4.1.129), encoded by MetaCyc_GH0R_4306_MONOMER.
- H(+) + a peptidoglycan dimer (S. aureus) + Undecaprenyl diphosphate ⇌ 2 undecaprenyldiphospho-N-acetyl-(N-acetylglucosaminyl)muramoyl-L-alanyl-D-isoglutaminyl-(glycyl)5-L-lysyl-D-alanyl-D-alanine in the intracellular. MNXR62347_i (EC 2.4.1.129), encoded by MetaCyc_GH0R_4306_MONOMER.
- H(+) + a peptidoglycan dimer (meso-diaminopimelate containing) + Undecaprenyl diphosphate ⇌ 2 N-acetylmuramoyl-L-alanyl-D-glutamyl-meso-2,6-diaminopimelyl-D-alanyl-D-alanine-diphosphoundecaprenyl-N-acetylglucosamine in the intracellular. MNXR63920_i (EC 2.4.1.129), encoded by MetaCyc_GH0R_4306_MONOMER or MetaCyc_GH0R_4890_MONOMER.
- (Z)-but-2-ene-1,2,3-tricarboxylate ⇌ trans-2-methylaconitate in the intracellular. MNXR23552_i, no gene assigned.
- H(+) + a kanamycin-3-phosphate + ADP ⇌ kanamycins + ATP in the intracellular. MNXR20475_i (EC 2.7.1.95), encoded by MetaCyc_GH0R_397_MONOMER or MetaCyc_GH0R_3292_MONOMER.
- ADP + single-stranded DNA + phosphate ⇌ a supercoiled duplex DNA + ATP in the intracellular. MNXR63871_i, encoded by MetaCyc_GH0R_3815_MONOMER or MetaCyc_GH0R_4086_MONOMER or MetaCyc_GH0R_4659_MONOMER or MetaCyc_GH0R_5097_MONOMER.
- H2O + an agarose ⇌ a neoagaro-oligosaccharide in the intracellular. MNXR19797_i (EC 3.2.1.81), encoded by MetaCyc_GH0R_4085_MONOMER.
- α-L-galactopyranose-6-sulfate-(1,3)-β-D-galactose + a neoagaro-oligosaccharide ⇌ a porphyran + H2O in the intracellular. MNXR22137_i (EC 3.2.1.178), no gene assigned.
- H2O + a neoagaro-oligosaccharide ⇌ agarobiose + 3,6-anhydro-α-L-galactopyranose + D-galactopyranose in the intracellular. MNXR36885_i (EC 3.2.1.159), no gene assigned.
- beta-D-galactose + 3,6-anhydro-α-L-galactopyranose ⇌ neoagarobiose + H2O in the intracellular. MNXR22141_i (EC 3.2.1.159), no gene assigned.
- H2O + an agarose ⇌ neoagarobiose + neoagarotetraose in the intracellular. MNXR22138_i (EC 3.2.1.81), encoded by MetaCyc_GH0R_4085_MONOMER.
- H2O + an agarose ⇌ neoagarotetraose + neoagarohexaose in the intracellular. MNXR22139_i (EC 3.2.1.81), encoded by MetaCyc_GH0R_4085_MONOMER.
- H2O + neoagarotetraose ⇌ agarotriose + 3,6-anhydro-α-L-galactopyranose in the intracellular. MNXR22142_i (EC 3.2.1.159), no gene assigned.
- H2O + neoagarohexaose ⇌ agaropentaose + 3,6-anhydro-α-L-galactopyranose in the intracellular. MNXR8724_i (EC 3.2.1.159), no gene assigned.
- double-stranded DNA ⇌ a 5' phosphodinucleotide + a 5'-phosphooligonucleotide in the intracellular. MNXR61645_i (EC 3.1.21.1), encoded by MetaCyc_GH0R_2605_MONOMER.
- double-stranded DNA ⇌ a 5'-phosphooligonucleotide in the intracellular. MNXR63859_i (EC 3.1.11.5), encoded by MetaCyc_GH0R_4457_MONOMER or MetaCyc_GH0R_4458_MONOMER or MetaCyc_GH0R_4459_MONOMER.
- H2O + 5-chloro-4-hydroxy-2-oxopentanoate ⇌ 5-chloro-5-deoxy-D-ribonate in the intracellular. MNXR21669_i (EC 4.2.1.-), encoded by MetaCyc_GH0R_2021_MONOMER or MetaCyc_GH0R_4912_MONOMER.
- AMP + RNase II substrate with no poly-A tail ⇌ RNase II poly-A substrate mRNA in the intracellular. MNXR24324_i (EC 3.1.13.1), encoded by MetaCyc_GH0R_957_MONOMER or MetaCyc_GH0R_1524_MONOMER or MetaCyc_GH0R_3396_MONOMER or MetaCyc_GH0R_4120_MONOMER.
- H(+) + 2,4-dinitrophenyl-S-glutathione + Cl(-) ⇌ 1-chloro-2,4-dinitrobenzene + glutathione in the intracellular. MNXR61974_i (EC 2.5.1.18), encoded by MetaCyc_GH0R_2039_MONOMER or MetaCyc_GH0R_2547_MONOMER or MetaCyc_GH0R_4047_MONOMER.
- H2O + S-(2-hydroxyacyl)glutathione ⇌ glutathione + 2-hydroxy carboxylate in the intracellular. S-(2-Hydroxyacyl)glutathione hydrolase (EC 3.1.2.6), encoded by MetaCyc_GH0R_3497_MONOMER.
- glutathione + RX ⇌ HX + a glutathione-toxin conjugate in the intracellular. MNXR20437_i (EC 2.5.1.18), encoded by MetaCyc_GH0R_2039_MONOMER or MetaCyc_GH0R_2547_MONOMER or MetaCyc_GH0R_4047_MONOMER.
- a 3'-terminal unsaturated sugar + a 5'-phosphopolynucleotide ⇌ a DNA containing abasic site in the intracellular. MNXR20028_i (EC 4.2.99.18), encoded by MetaCyc_GH0R_4113_MONOMER.
- H2O + phenylhydantoin ⇌ corresponding carbamoyl amino acid in the intracellular. MNXR24149_i (EC 3.5.2.-), encoded by MetaCyc_GH0R_3399_MONOMER.
- H2O + 1,2-diacyl-sn-glycerol 3-diphosphate ⇌ H(+) + a 1,2-diacylglycerol-3-phosphate + phosphate in the intracellular. 1,2-diacyl-sn-glycerol-3-diphosphate phosphohydrolase (EC 3.1.3.81), encoded by MetaCyc_GH0R_4275_MONOMER or MetaCyc_GH0R_4542_MONOMER.
- an AP(apurinic or apyrimidinic) site created by glycosylic bond cleavage ⇌ a damaged DNA (purine or pyrimidine) in the intracellular. MNXR24139_i (EC 3.2.2.23), encoded by MetaCyc_GH0R_4908_MONOMER.
- cleaved repressor LexA ⇌ repressor LexA in the intracellular. MNXR19906_i (EC 3.4.21.88), encoded by MetaCyc_GH0R_1690_MONOMER or MetaCyc_GH0R_2776_MONOMER.
- H(+) + serine zwitterion + phosphate ⇌ H(+) + O-phosphonatooxyserine(2-) + H2O in the intracellular. MNXR56429_i (EC 3.1.3.3), encoded by MetaCyc_GH0R_4694_MONOMER.
- a peptidoglycan polymer ⇌ a peptidoglycan polymer with GlcNAc end + a peptidoglycan polymer with 1,6-anhydromuropeptide end in the intracellular. MNXR24217_i (EC 3.2.1.-), encoded by MetaCyc_GH0R_4582_MONOMER or MetaCyc_GH0R_4589_MONOMER.
- a 3' half-tRNA molecule with a hydroxyl on its 5' end ⇌ a ligated tRNA in the intracellular. MNXR24190_i (EC 6.5.1.-), encoded by MetaCyc_GH0R_3251_MONOMER.
- an N-acetyl-β-D-hexosaminide + H2O ⇌ an N-acetyl-β-D-hexosamine + A in the intracellular. MNXR61712_i (EC 3.2.1.52), encoded by MetaCyc_GH0R_1693_MONOMER or MetaCyc_GH0R_1694_MONOMER.
- H(+) + dTDP + alpha-D-FucNAc4-(1->4)-beta-D-ManNAcA-(1->4)-D-GlcNAc-undecaprenyl diphosphate ⇌ beta-D-ManNAcA-(1->4)-alpha-D-GlcNAc-1-diphospho-ditrans,octacis-undecaprenol + dTDP-4-acetamido-4,6-dideoxy-D-galactose in the intracellular. MNXR61951_i (EC 2.4.1.-), no gene assigned.
- H2O + beta-D-GlcpNAc-(1->4)-beta-D-GlcpNAc-(1->4)-beta-D-GlcpNAc ⇌ N-acetyl-D-glucosamine + N,N'-diacetylchitobiose in the intracellular. MNXR62645_i (EC 3.2.1.52), encoded by MetaCyc_GH0R_1693_MONOMER or MetaCyc_GH0R_1694_MONOMER.
- single-stranded DNA ⇌ a short RNA Segment in the intracellular. MNXR63873_i (EC 2.7.7.-), encoded by MetaCyc_GH0R_380_MONOMER.
- H2O + N-substituted aminoacyl-tRNA ⇌ an N-substituted amino acid + polynucleotide in the intracellular. MNXR61873_i (EC 3.1.1.29), encoded by MetaCyc_GH0R_763_MONOMER.
- Leu-tRNA(Leu) + protein polypeptide chain ⇌ L-leucyl-protein + polynucleotide in the intracellular. L-Leucyl-tRNA:protein leucyltransferase (EC 2.3.2.6), encoded by MetaCyc_GH0R_3373_MONOMER.
- polynucleotide ⇌ tRNA containing 5,6-dihydrouridine in the intracellular. MNXR63853_i, encoded by MetaCyc_GH0R_1718_MONOMER.
- DNA combined with exogenous DNA to form a recombinational junction ⇌ resolution of recombinational junction formation of two intact strands in the intracellular. MNXR19655_i (EC 3.1.22.4), encoded by MetaCyc_GH0R_3954_MONOMER.
- ATP + double-stranded DNA ⇌ a negatively supercoiled DNA + ADP + phosphate in the intracellular. MNXR61838_i (EC 5.99.1.3), encoded by MetaCyc_GH0R_12_MONOMER or MetaCyc_GH0R_1394_MONOMER.
- a negatively supercoiled DNA ⇌ a relaxed DNA in the intracellular. MNXR20040_i (EC 5.99.1.2), encoded by MetaCyc_GH0R_1686_MONOMER or MetaCyc_GH0R_2336_MONOMER or MetaCyc_GH0R_3271_MONOMER or MetaCyc_GH0R_3387_MONOMER or MetaCyc_GH0R_4697_MONOMER or MetaCyc_GH0R_4700_MONOMER.
- an N-acyl-D-mannosamine ⇌ an N-acyl-D-glucosamine in the intracellular. MNXR20571_i (EC 5.1.3.8), encoded by MetaCyc_GH0R_1029_MONOMER or MetaCyc_GH0R_4647_MONOMER.
- beta-lactam + H2O ⇌ a substituted β-amino acid in the intracellular. beta-Lactamhydrolase (EC 3.5.2.6), encoded by MetaCyc_GH0R_2513_MONOMER or MetaCyc_GH0R_4084_MONOMER or MetaCyc_GH0R_4249_MONOMER.
- a tRNA pseudouridine38-40 ⇌ a tRNA uridine38-40 in the intracellular. MNXR48354_i (EC 5.4.99.12), encoded by MetaCyc_GH0R_611_MONOMER or MetaCyc_GH0R_1199_MONOMER or MetaCyc_GH0R_1525_MONOMER or MetaCyc_GH0R_1567_MONOMER or MetaCyc_GH0R_4498_MONOMER.
- alginate ⇌ oligosaccharides with 4-deoxy-α-L-erythro-hex-4-enopyranuronosyl end in the intracellular. MNXR61833_i (EC 4.2.2.3), encoded by MetaCyc_GH0R_3203_MONOMER or MetaCyc_GH0R_4354_MONOMER.
- beta-D-ribopyranose ⇌ beta-D-ribose in the intracellular. D-ribose pyranase (EC 5.-.-.-, 5.4.99.-, 5.5.1.n1), encoded by MetaCyc_GH0R_2002_MONOMER.
- peptidylproline (ω = 180) ⇌ peptidylproline (ω = 0) in the intracellular. MNXR49336_i (EC 5.2.1.8), encoded by MetaCyc_GH0R_166_MONOMER or MetaCyc_GH0R_601_MONOMER or MetaCyc_GH0R_675_MONOMER or MetaCyc_GH0R_822_MONOMER or MetaCyc_GH0R_1342_MONOMER or MetaCyc_GH0R_1866_MONOMER or MetaCyc_GH0R_2592_MONOMER or MetaCyc_GH0R_2601_MONOMER or MetaCyc_GH0R_2968_MONOMER or MetaCyc_GH0R_3668_MONOMER or MetaCyc_GH0R_3839_MONOMER.
- 4 H(+) + phthalate(2-) + 2,2'-disulfonyl azobenzene + 3-[(4-amino-6-chloro-1,3,5-triazin-2-yl)amino]benzenesulfonate ⇌ Reactive Blue 5 + hydrogen peroxide in the intracellular. MNXR21736_i (EC 1.11.1.19), encoded by MetaCyc_GH0R_2691_MONOMER.
- H(+) + GMP(3-) + adenosylcobalamin 5'-phosphate ⇌ adenosylcobinamide-GDP + alpha-ribazole 5'-phosphate(2-) in the intracellular. MNXR11325_i (EC 2.7.8.26), encoded by MetaCyc_GH0R_1318_MONOMER.
- H2O + adenosylcobalamin 5'-phosphate ⇌ adenosylcobalamin + phosphate in the intracellular. MNXR9339_i (EC 3.1.3.73), encoded by MetaCyc_GH0R_1317_MONOMER.
- cellodextrin ⇌ cellulose + H2O in the intracellular. MNXR49662_i (EC 3.2.1.4), encoded by MetaCyc_GH0R_1319_MONOMER or MetaCyc_GH0R_4195_MONOMER.
- H(+) + 4-pyridoxate ⇌ 5-formyl-3-hydroxy-2-methylpyidine-4-carboxylate in the intracellular. MNXR23442_i, no gene assigned.
- 6 H(+) + 5-hydroxy-6-methylpyridine-3,4-dicarboxylate ⇌ 5-formyl-3-hydroxy-2-methylpyidine-4-carboxylate + H2O in the intracellular. MNXR23441_i, no gene assigned.
- H2O + plectaniaxanthin ⇌ 2 H(+) + myxol in the intracellular. MNXR20956_i, encoded by MetaCyc_GH0R_2694_MONOMER.
- GlcNAc-1,6-anhMurNAc-L-Ala-γ-D-Glu-DAP-D-Ala + H2O ⇌ N-acetyl-β-D-glucosamine(anhydrous)-N-acetylmuramate + L-alanyl-gamma-D-glutamyl-meso-diaminopimelate-D-alanine in the intracellular. MNXR24228_i (EC 3.5.1.28), encoded by MetaCyc_GH0R_95_MONOMER or MetaCyc_GH0R_832_MONOMER or MetaCyc_GH0R_4682_MONOMER.
- sedoheptulose 7-phosphate(2-) ⇌ D-glycero-D-manno-heptose 7-phosphate in the intracellular. D-glycero-beta-D-manno-heptose-7-phosphate aldose-ketose-isomerase (EC 5.3.1.28), encoded by MetaCyc_GH0R_4313_MONOMER.
- H(+) + a purine diphosphate + adenosylcobinamide phosphate(1-) ⇌ a purine triphosphate + adenosylcobinamide in the intracellular. MNXR61609_i (EC 2.7.1.156), encoded by MetaCyc_GH0R_1315_MONOMER.
- 3-trans,5-cis-tetradecadienoyl-CoA ⇌ 2-trans,5-cis-tetradecadienoyl-CoA in the intracellular. MNXR63919_i, no gene assigned.
- H2O + 2-trans,5-cis-tetradecadienoyl-CoA ⇌ 3-hydroxy-5-cis-tetradecenoyl-CoA in the intracellular. MNXR24269_i, encoded by MetaCyc_GH0R_1472_MONOMER or MetaCyc_GH0R_2650_MONOMER or MetaCyc_GH0R_3392_MONOMER.
- 2 H2O + 2 a phenoxyl radical of a phenolic donor ⇌ a phenolic donor + hydrogen peroxide in the intracellular. MNXR20621_i (EC 1.11.1.7), encoded by MetaCyc_GH0R_224_MONOMER.
- a DNA segment ⇌ a DNA segment in reverse orientation in the intracellular. MNXR24194_i (EC 5.99.1.-), encoded by MetaCyc_GH0R_1267_MONOMER.
- H2O + myo-inositol monophosphate ⇌ myo-inositol + phosphate in the intracellular. MNXR37344_i (EC 3.1.3.25), encoded by MetaCyc_GH0R_894_MONOMER.
- (6R)-5,10-methenyltetrahydrofolate + ADP + phosphate ⇌ (6S)-5-formyltetrahydrofolate(2-) + ATP in the intracellular. MNXR2316_i (EC 6.3.3.2), encoded by MetaCyc_GH0R_4995_MONOMER.
- H2O + phenoxy radical VI ⇌ 2 H(+) + phenoxy radical VII + hydrogen peroxide in the intracellular. MNXR21218_i (EC 1.11.2.-), encoded by MetaCyc_GH0R_224_MONOMER.
- cyclobutadipyrimidine ⇌ DNA-Adjacent-Pyrimidines in the intracellular. MNXR61929_i (EC 4.1.99.3), encoded by MetaCyc_GH0R_786_MONOMER.
- ADP-D-ribosyl-(dinitrogen reductase) ⇌ a dinitrogen reductase + ADP-D-ribose in the intracellular. MNXR19817_i (EC 3.2.2.24), encoded by MetaCyc_GH0R_1063_MONOMER or MetaCyc_GH0R_2796_MONOMER.
- a phosphorylated isocitrate dehydrogenase + ADP ⇌ an isocitrate dehydrogenase + ATP in the intracellular. MNXR20632_i (EC 2.7.11.5), encoded by MetaCyc_GH0R_3863_MONOMER.
- a protein with oxidized disulfide bonds ⇌ a protein with reduced sulfide groups in the intracellular. MNXR20312_i, encoded by MetaCyc_GH0R_92_MONOMER or MetaCyc_GH0R_1386_MONOMER or MetaCyc_GH0R_2518_MONOMER or MetaCyc_GH0R_2572_MONOMER.
- glycine + L-tyrosine zwitterion + L-aspartate(1-) + L-lysinium(1+) + L-threonine zwitterion + L-isoleucine zwitterion + L-leucine zwitterion + L-valine zwitterion + L-argininium(1+) + L-asparagine zwitterion + glutamate(1-) + L-glutamine zwitterion + L-proline + L-histidine zwitterion + L-alanine zwitterion + L-serine + L-cysteine zwitterion + L-methionine zwitterion + L-phenylalanine + L-tryptophan zwitterion + AMP + GMP(3-) + CMP + UMP(2-) + dAMP + dGMP(2-) + dCMP(2-) + dTMP + glycogen + ATP → ADP + phosphate + biomass in the biomass. BIOMASS_REACTION, no gene assigned.
- polypeptide ⇌ 2 polypeptide in the intracellular. MNXR19827_i (EC 3.4.11.-, 3.4.11.2, 3.4.21.-), encoded by MetaCyc_GH0R_4709_MONOMER or MetaCyc_GH0R_1590_MONOMER.
- 3-methyladenine + a DNA containing a purinic site ⇌ a DNA with alkylated adenine + H2O in the intracellular. MNXR24216_i (EC 3.2.2.20), encoded by MetaCyc_GH0R_25_MONOMER.
- a DNA with alkylated adenine ⇌ a DNA containing a purinic site + 3-methyladenine in the intracellular. 3.2.2.20-RXN, encoded by MetaCyc_GH0R_25_MONOMER.
- H(+) + 5-(methylsulfanyl)-2,3-dioxopentyl phosphate(2-) ⇌ 5-(methylsulfanyl)-2,3-dioxopentyl phosphate(2-) in the intracellular. MNXR20759_i (EC 5.3.2.5), no gene assigned.
- ATP + long chain polyphosphate ⇌ long chain polyphosphate + ADP in the intracellular. MNXR20651_i (EC 2.7.4.1), encoded by MetaCyc_GH0R_5009_MONOMER.
- H2O + a phosphoprotein ⇌ protein polypeptide chain + phosphate in the intracellular. Phosphoprotein phosphohydrolase (EC 3.1.3.16), encoded by MetaCyc_GH0R_2407_MONOMER or MetaCyc_GH0R_5156_MONOMER.
- ATP + protein polypeptide chain ⇌ a phosphoprotein + ADP in the intracellular. ATP:protein phosphotransferase (EC 2.7.1.13, 2.7.11.1, 2.7.11.10, 2.7.11.11, 2.7.11.12, 2.7.11.13, 2.7.11.17, 2.7.11.21, 2.7.11.22, 2.7.11.24, 2.7.11.25, 2.7.11.30, 2.7.11.8, 2.7.11.9, 2.7.12.1, 2.7.12.2), encoded by MetaCyc_GH0R_351_MONOMER or MetaCyc_GH0R_389_MONOMER or MetaCyc_GH0R_1639_MONOMER or MetaCyc_GH0R_1696_MONOMER or MetaCyc_GH0R_3274_MONOMER.
- protein polypeptide chain + Arg-tRNA(Arg) ⇌ tRNA(Arg) + a [protein]-L-arginine in the intracellular. MNXR61880_i (EC 2.3.2.8), encoded by MetaCyc_GH0R_3374_MONOMER.